One subsystem of 360106.6 (emmamglass/PATHGENN), a genome-scale metabolic model of Campylobacter fetus subsp. fetus 82-40: 8 reactions and 8 genes.
The model file names no subsystems; reactions are grouped by the subsystem or pathway that their identifiers have in BiGG, VMH, KEGG or MetaCyc, so a group may be only a fragment of its pathway.
Gene identifiers with a prefix, such as cff:CFF8240_0501, appear to be sequence matches in KEGG and can belong to other species.

- 5-Formyltetrahydrofolate + ATP → ADP + Phosphate + 5-10-Methenyltetrahydrofolate in the cytosol. 5-Formyltetrahydrofolate Cyclo-Ligase (EC 6.3.3.2), encoded by cff:CFF8240_0501.
- H+ + 10-Formyltetrahydrofolate ⇌ 5-10-Methenyltetrahydrofolate + H2O in the cytosol. Methenyltetrahydrofolate Cyclohydrolase (EC 3.5.4.9), encoded by cff:CFF8240_1174.
- NADPH + 5-10-Methenyltetrahydrofolate ⇌ NADP + 5-10-Methylenetetrahydrofolate in the cytosol. Methylenetetrahydrofolate Dehydrogenase (Nadp+) (EC 1.5.1.5), encoded by cff:CFF8240_1174.
- NADH + H+ + 5-10-Methylenetetrahydrofolate ⇌ NAD + 5-Methyltetrahydrofolate in the cytosol. 5-Methyltetrahydrofolate:Nad+ Oxidoreductase (EC 1.5.1.20), encoded by cff:CFF8240_0878.
- NADPH + H+ + 5-10-Methylenetetrahydrofolate ⇌ NADP + 5-Methyltetrahydrofolate in the cytosol. 5,10-methylenetetrahydrofolate reductase (FADH)-(NADP) (EC 1.5.1.20), encoded by cff:CFF8240_0878.
- 2 H+ + Tetrahydrofolate + N-Formyl-GAR ⇌ H2O + 5-10-Methenyltetrahydrofolate + GAR in the cytosol. N2-Formyl-N1-(5-phospho-D-ribosyl)glycinamide formyltransferase (EC 2.1.2.2), encoded by pmc:P9515_10891 or cff:CFF8240_1687.
- 10-Formyltetrahydrofolate + L-Methionyl-tRNA ⇌ N-Formylmethionyl-tRNA + H+ + Tetrahydrofolate in the cytosol. 10-Formyltetrahydrofolate:L-methionyl-tRNA N-formyltransferase (EC 2.1.2.9), encoded by esi:Exig_1926 or cff:CFF8240_1534.
- ATP + Formate + Tetrahydrofolate ⇌ ADP + Phosphate + 10-Formyltetrahydrofolate in the cytosol. Formate--Tetrahydrofolate Ligase (EC 6.3.4.3), encoded by asac:ATHSA_0965.

Subsystem: One carbon pool by folate